EMBL GEMs Prevotella bivia DSM 20514: Membrane Lipid Metabolism
Organism: Prevotella bivia DSM 20514
22 reactions and 5 genes.
The model file names no subsystems; reactions are grouped by the subsystem or pathway that their identifiers have in BiGG, VMH, KEGG or MetaCyc, so a group may be only a fragment of its pathway.

1. Acetyl-CoA C-acetyltransferase, EC 2.3.1.9
   2 Acetyl-CoA ⇌ Acetoacetyl-CoA + CoA  (cytosol)

2. Acetyl-CoA carboxylase, EC 6.4.1.2
   Acetyl-CoA + ATP + Bicarbonate → ADP + H+ + Malonyl-CoA + Phosphate  (cytosol)

3. Malonyl-CoA-ACP transacylase, EC 2.3.1.86
   Acyl carrier protein + Malonyl-CoA ⇌ CoA + Malonyl-[acyl-carrier protein]  (cytosol)
   Genes: fabD or (PREBIDRAFT_RS05775 and fabD)

4. Beta-ketoacyl-ACP synthase, EC 2.3.1.86
   Acetyl-ACP + H+ + Malonyl-[acyl-carrier protein] → Acyl carrier protein + Acetoacetyl-ACP + CO2  (cytosol)
   Genes: PREBIDRAFT_RS04010 or fabF

5. Acetyl-CoA ACP transacylase, EC 2.3.1.86
   Acyl carrier protein + Acetyl-CoA ⇌ Acetyl-ACP + CoA  (cytosol)
   Genes: PREBIDRAFT_RS04010 or fabF or (PREBIDRAFT_RS05775 and PREBIDRAFT_RS04010)

6. Beta-ketoacyl-ACP synthase (2), EC 2.3.1.180
   Acetyl-CoA + H+ + Malonyl-[acyl-carrier protein] → Acetoacetyl-ACP + CO2 + CoA  (cytosol)
   Genes: PREBIDRAFT_RS04010 or fabF

7. Malonyl-ACP decarboxylase, EC 4.1.1.87
   H+ + Malonyl-[acyl-carrier protein] → Acetyl-ACP + CO2  (cytosol)
   Genes: PREBIDRAFT_RS04010 or fabF

8. Acyl-CoA dehydrogenase (butanoyl-CoA), EC 1.3.99.3
   Butanoyl-CoA + FAD ⇌ Crotonoyl-CoA + FADH2  (cytosol)
   Genes: PREBIDRAFT_RS00870

9. Acyl-CoA dehydrogenase (hexanoyl-CoA), EC 1.3.99.3
   FAD + Hexanoyl-CoA (n-C6:0CoA) ⇌ FADH2 + Trans-Hex-2-enoyl-CoA  (cytosol)
   Genes: PREBIDRAFT_RS00870

10. Acyl-CoA dehydrogenase (octanoyl-CoA), EC 1.3.99.3
   FAD + Octanoyl-CoA (n-C8:0CoA) ⇌ FADH2 + Trans-Oct-2-enoyl-CoA  (cytosol)
   Genes: PREBIDRAFT_RS00870

11. 3-hydroxyacyl-CoA dehydratase (3-hydroxyoctanoyl-CoA), EC 4.2.1.74
   (S)-3-Hydroxyoctanoyl-CoA ⇌ H2O + Trans-Oct-2-enoyl-CoA  (cytosol)

12. Acyl-CoA dehydrogenase (decanoyl-CoA), EC 1.3.99.3
   Decanoyl-CoA (n-C10:0CoA) + FAD ⇌ Trans-Dec-2-enoyl-CoA + FADH2  (cytosol)
   Genes: PREBIDRAFT_RS00870

13. Acyl-CoA dehydrogenase (dodecanoyl-CoA), EC 1.3.99.3
   Dodecanoyl-CoA (n-C12:0CoA) + FAD → Trans-Dodec-2-enoyl-CoA + FADH2  (cytosol)
   Genes: PREBIDRAFT_RS00870

14. 3-hydroxyacyl-CoA dehydratase (3-hydroxydodecanoyl-CoA), EC 4.2.1.74
   (S)-3-Hydroxydodecanoyl-CoA ⇌ Trans-Dodec-2-enoyl-CoA + H2O  (cytosol)

15. Acyl-CoA dehydrogenase (tetradecanoyl-CoA), EC 1.3.99.3
   FAD + Tetradecanoyl-CoA (n-C14:0CoA) ⇌ FADH2 + Trans-Tetradec-2-enoyl-CoA  (cytosol)
   Genes: PREBIDRAFT_RS00870

16. 3-cis-2-trans-enoyl-CoA isomerase, EC 5.3.3.8
   Tetradecenoyl-CoA (n-C14:1CoA) ⇌ Trans-Tetradec-2-enoyl-CoA  (cytosol)

17. Acyl-CoA dehydrogenase (hexadecanoyl-CoA), EC 1.3.99.3
   FAD + Palmitoyl-CoA (n-C16:0CoA) ⇌ FADH2 + Trans-Hexadec-2-enoyl-CoA  (cytosol)
   Genes: PREBIDRAFT_RS00870

18. 3-cis-2-trans-enoyl-CoA isomerase, EC 5.3.3.8
   Hexadecenoyl-CoA (n-C16:1CoA) ⇌ Trans-Hexadec-2-enoyl-CoA  (cytosol)

19. Acyl-CoA dehydrogenase (octadecanoyl-CoA)
   FAD + Stearoyl-CoA (n-C18:0CoA) ⇌ FADH2 + Trans-Octadec-2-enoyl-CoA  (cytosol)
   Genes: PREBIDRAFT_RS00870

20. 3-cis-2-trans-enoyl-CoA isomerase, EC 5.3.3.8
   Octadecenoyl-CoA (n-C18:1CoA) ⇌ Trans-Octadec-2-enoyl-CoA  (cytosol)

21. 3-hydroxyacyl-CoA dehydrogenase (3-oxooctanoyl-CoA), EC 1.1.1.35
   3-Oxooctanoyl-CoA + H+ + NADH ⇌ (S)-3-Hydroxyoctanoyl-CoA + NAD+  (cytosol)

22. 3-hydroxyacyl-CoA dehydrogenase (3-oxododecanoyl-CoA), EC 1.1.1.35
   3-Oxododecanoyl-CoA + H+ + NADH ⇌ (S)-3-Hydroxydodecanoyl-CoA + NAD+  (cytosol)

Genes: PREBIDRAFT_RS00870, PREBIDRAFT_RS04010, fabF, PREBIDRAFT_RS05775, fabD